Rubrobacter xylanophilus DSM 9941 SEED model (ModelSEED/ProjectNotebooks): Reactions with no subsystem (part 1 of 4)
Organism: Rubrobacter xylanophilus DSM 9941
616 reactions and 426 genes.

1. EX_cpd00104_b
   BIOT <->  (extracellular)

2. EX_cpd01914_b
   L-Methionine S-oxide <->  (extracellular)

3. EX_cpd00073_b
   Urea <->  (extracellular)

4. EX_cpd00305_b
   Thiamin <->  (extracellular)

5. EX_cpd11590_b
   met-L-ala-L <->  (extracellular)

6. EX_cpd00322_b
   L-Isoleucine <->  (extracellular)

7. EX_cpd00226_b
   HYXN <->  (extracellular)

8. EX_cpd00179_b
   Maltose <->  (extracellular)

9. EX_cpd00423_b
   Vitamin B12r <->  (extracellular)

10. EX_cpd00063_b
   Ca2+ <->  (extracellular)

11. EX_cpd00001_b
   H2O <->  (extracellular)

12. EX_cpd11586_b
   ala-L-glu-L <->  (extracellular)

13. EX_cpd11595_b
   chromate <->  (extracellular)

14. EX_cpd11589_b
   gly-asp-L <->  (extracellular)

15. EX_cpd15603_b
   Gly-Cys <->  (extracellular)

16. EX_cpd11588_b
   gly-pro-L <->  (extracellular)

17. EX_cpd00159_b
   L-Lactate <->  (extracellular)

18. EX_cpd00060_b
   L-Methionine <->  (extracellular)

19. EX_cpd00048_b
   Sulfate <->  (extracellular)

20. EX_cpd01242_b
   Thyminose <->  (extracellular)

21. EX_cpd00023_b
   L-Glutamate <->  (extracellular)

22. EX_cpd01262_b
   Amylotriose <->  (extracellular)

23. EX_cpd00142_b
   Acetoacetate <->  (extracellular)

24. EX_cpd15605_b
   Gly-Phe <->  (extracellular)

25. EX_cpd00105_b
   D-Ribose <->  (extracellular)

26. EX_cpd00092_b
   Uracil <->  (extracellular)

27. EX_cpd03424_b
   Vitamin B12 <->  (extracellular)

28. EX_cpd00108_b
   Galactose <->  (extracellular)

29. EX_cpd00156_b
   L-Valine <->  (extracellular)

30. EX_cpd15606_b
   Gly-Tyr <->  (extracellular)

31. EX_cpd00009_b
   Phosphate <->  (extracellular)

32. EX_cpd00075_b
   Nitrite <->  (extracellular)

33. EX_cpd00100_b
   Glycerol <->  (extracellular)

34. EX_cpd00013_b
   NH3 <->  (extracellular)

35. EX_cpd00637_b
   D-Methionine <->  (extracellular)

36. EX_cpd00307_b
   Cytosine <->  (extracellular)

37. EX_cpd10515_b
   Fe2+ <->  (extracellular)

38. EX_cpd00030_b
   Mn2+ <->  (extracellular)

39. EX_cpd11591_b
   Gly-Met <->  (extracellular)

40. EX_cpd00254_b
   Mg <->  (extracellular)

41. EX_cpd11582_b
   ala-L-Thr-L <->  (extracellular)

42. EX_cpd00137_b
   Citrate <->  (extracellular)

43. EX_cpd00067_b
   H+ <->  (extracellular)

44. EX_cpd00034_b
   Zn2+ <->  (extracellular)

45. EX_cpd04098_b
   Arsenite <->  (extracellular)

46. EX_cpd15604_b
   Gly-Leu <->  (extracellular)

47. EX_cpd00149_b
   Co2+ <->  (extracellular)

48. EX_cpd11580_b
   Gly-Gln <->  (extracellular)

49. EX_cpd00107_b
   L-Leucine <->  (extracellular)

50. EX_cpd00129_b
   L-Proline <->  (extracellular)

51. EX_cpd11583_b
   Ala-Leu <->  (extracellular)

52. EX_cpd00653_b
   D-Galactonate <->  (extracellular)

53. EX_cpd00007_b
   O2 <->  (extracellular)

54. EX_cpd11597_b
   ARSENOBETAINE <->  (extracellular)

55. EX_cpd00058_b
   Cu2+ <->  (extracellular)

56. EX_cpd01012_b
   Cd2+ <->  (extracellular)

57. EX_cpd00211_b
   Butyrate <->  (extracellular)

58. EX_cpd11574_b
   Molybdate <->  (extracellular)

59. EX_cpd00531_b
   Hg2+ <->  (extracellular)

60. EX_cpd00011_b
   CO2 <->  (extracellular)

61. EX_cpd00635_b
   Cbl <->  (extracellular)

62. EX_cpd11585_b
   L-alanylglycine <->  (extracellular)

63. EX_cpd08306_b
   Butyro-betaine <->  (extracellular)

64. EX_cpd01048_b
   Arsenate <->  (extracellular)

65. EX_cpd00205_b
   K+ <->  (extracellular)

66. EX_cpd11576_b
   L-methionine R-oxide <->  (extracellular)

67. EX_cpd11416_b
   Biomass <->  (extracellular)

68. EX_cpd11584_b
   Ala-His <->  (extracellular)

69. EX_cpd00080_b
   Glycerol-3-phosphate <->  (extracellular)

70. EX_cpd08305_b
   crotonobetaine <->  (extracellular)

71. EX_cpd00264_b
   Spermidine <->  (extracellular)

72. EX_cpd00540_b
   BET <->  (extracellular)

73. EX_cpd03725_b
   Fe(III)dicitrate <->  (extracellular)

74. EX_cpd00099_b
   Cl- <->  (extracellular)

75. EX_cpd11593_b
   ala-L-asp-L <->  (extracellular)

76. EX_cpd11592_b
   gly-glu-L <->  (extracellular)

77. EX_cpd01329_b
   Maltohexaose <->  (extracellular)

78. EX_cpd11581_b
   gly-asn-L <->  (extracellular)

79. EX_cpd00122_b
   N-Acetyl-D-glucosamine <->  (extracellular)

80. EX_cpd10516_b
   fe3 <->  (extracellular)

81. EX_cpd01092_b
   (S)(+)-Allantoin_C4H6N4O3 <->  (extracellular)

82. EX_cpd00118_b
   Putrescine <->  (extracellular)

83. EX_cpd00209_b
   Nitrate <->  (extracellular)

84. EX_cpd00053_b
   L-Glutamine <->  (extracellular)

85. EX_cpd04097_b
   Pb <->  (extracellular)

86. EX_cpd01017_b
   Cys-Gly <->  (extracellular)

87. EX_cpd11587_b
   Ala-Gln <->  (extracellular)

88. L-methionine S-oxide transport via ABC system (rxn05613)
   H2O [cytosol] + ATP [cytosol] + L-Methionine S-oxide [extracellular] -> ADP [cytosol] + Phosphate [cytosol] + H+ [cytosol] + L-Methionine S-oxide [cytosol]
   Genes: peg.775

89. L-methionine:oxidized-thioredoxin S-oxidoreductase (rxn06077), EC 1.8.4.13
   H2O + L-Methionine + trdox <-> L-Methionine S-oxide + trdrd  (cytosol)
   Genes: peg.2503

90. hydrogen peroxide reductase (thioredoxin) (rxn09296), EC 1.11.1.-
   H2O2 + trdrd -> 2 H2O + trdox  (cytosol)
   Genes: peg.2006 or peg.2235 or peg.919

91. Ribonucleotide reductase: CTP (rxn05235), EC 1.17.4.2
   CTP + trdrd -> H2O + dCTP + trdox  (cytosol)
   Genes: GAP FILLING

92. DNA synthesis (rxn05294)
   0.884 dATP + 0.6692 dGTP + 0.6684 dCTP + 0.8807 TTP <-> 3.1023 PPi + DNA  (cytosol)
   Genes: (peg.1 and peg.1006 and peg.1273 and peg.1328 and peg.1353 and peg.1381 and peg.1395 and peg.1727 and peg.1729 and peg.2 and peg.2012 and peg.2149 and peg.301 and peg.40 and peg.43 and peg.5 and peg.6 and peg.751) or (peg.1 and peg.1006 and peg.1273 and peg.1328 and peg.1353 and peg.1381 and peg.1395 and peg.1727 and peg.1729 and peg.2 and peg.2012 and peg.301 and peg.40 and peg.43 and peg.5 and peg.6 and peg.605 and peg.751) or (peg.1 and peg.1006 and peg.1273 and peg.1328 and peg.1353 and peg.1395 and peg.1690 and peg.1727 and peg.1729 and peg.2 and peg.2012 and peg.2149 and peg.301 and peg.40 and peg.43 and peg.5 and peg.6 and peg.751) or (peg.1 and peg.1006 and peg.1273 and peg.1328 and peg.1353 and peg.1395 and peg.1690 and peg.1727 and peg.1729 and peg.2 and peg.2012 and peg.301 and peg.40 and peg.43 and peg.5 and peg.6 and peg.605 and peg.751) or (peg.1 and peg.1006 and peg.1273 and peg.1328 and peg.1353 and peg.1395 and peg.1727 and peg.1729 and peg.1987 and peg.2 and peg.2012 and peg.2149 and peg.301 and peg.40 and peg.43 and peg.5 and peg.6 and peg.751) or (peg.1 and peg.1006 and peg.1273 and peg.1328 and peg.1353 and peg.1395 and peg.1727 and peg.1729 and peg.1987 and peg.2 and peg.2012 and peg.301 and peg.40 and peg.43 and peg.5 and peg.6 and peg.605 and peg.751) or (peg.1 and peg.1273 and peg.1328 and peg.1353 and peg.1381 and peg.1395 and peg.1693 and peg.1727 and peg.1729 and peg.2 and peg.2012 and peg.2149 and peg.301 and peg.40 and peg.43 and peg.5 and peg.6 and peg.751) or (peg.1 and peg.1273 and peg.1328 and peg.1353 and peg.1381 and peg.1395 and peg.1693 and peg.1727 and peg.1729 and peg.2 and peg.2012 and peg.301 and peg.40 and peg.43 and peg.5 and peg.6 and peg.605 and peg.751) or (peg.1 and peg.1273 and peg.1328 and peg.1353 and peg.1395 and peg.1690 and peg.1693 and peg.1727 and peg.1729 and peg.2 and peg.2012 and peg.2149 and peg.301 and peg.40 and peg.43 and peg.5 and peg.6 and peg.751) or (peg.1 and peg.1273 and peg.1328 and peg.1353 and peg.1395 and peg.1690 and peg.1693 and peg.1727 and peg.1729 and peg.2 and peg.2012 and peg.301 and peg.40 and peg.43 and peg.5 and peg.6 and peg.605 and peg.751) or (peg.1 and peg.1273 and peg.1328 and peg.1353 and peg.1395 and peg.1693 and peg.1727 and peg.1729 and peg.1987 and peg.2 and peg.2012 and peg.2149 and peg.301 and peg.40 and peg.43 and peg.5 and peg.6 and peg.751) or (peg.1 and peg.1273 and peg.1328 and peg.1353 and peg.1395 and peg.1693 and peg.1727 and peg.1729 and peg.1987 and peg.2 and peg.2012 and peg.301 and peg.40 and peg.43 and peg.5 and peg.6 and peg.605 and peg.751)

93. Biomass (bio00091)
   40 H2O + 40 ATP + 3.43312e-06 NAD + 3.06711e-06 NADP + 2.97477e-06 CoA + 1.29132e-05 PPi + 2.90259e-06 FAD + 9.23873e-06 Pyridoxal phosphate + 5.69606e-06 S-Adenosyl-L-methionine + 6.56858e-06 AMP + 4.13223e-05 Mn2+ + 5.15358e-06 GDP + 3.4965e-05 Zn2+ + 4.37063e-06 GTP + 7.42721e-06 GSH + 7.05816e-06 CMP + 2.36742e-05 Sulfate + 4.73485e-06 CTP + 5.37288e-06 TPP + 3.6075e-05 Cu2+ + 5.68182e-05 Ca2+ + 5.13031e-06 Tetrahydrofolate + 5.66765e-06 CDP + 6.49351e-05 Cl- + 2.52525e-05 Putrescine + 6.27825e-06 GMP + 3.85208e-05 Co2+ + 1.43935e-06 Calomide + 4.82532e-06 10-Formyltetrahydrofolate + 5.82751e-05 K+ + 6.04449e-06 Riboflavin + 9.4697e-05 Mg + 1.53563e-05 Spermidine + 4.97315e-06 5-Methyltetrahydrofolate + 1.42401e-05 Bactoprenyl diphosphate + 4.05844e-05 Fe2+ + 4.05844e-05 fe3 + 9.86497e-07 tcam + 0.025 DNA + 0.05 mRNA + 0.5 Protein + 6.36618e-06 ACP + 3.2375e-06 2-Demethylmenaquinone 8 + 3.1742e-06 Menaquinone 8 + 3.13048e-06 Ubiquinone-8 + 6.6387e-06 Peptidoglycan polymer (n subunits) + 1.57353e-06 glycerol teichoic acid (n=45), linked, unsubstituted + 1.13852e-06 glycerol teichoic acid (n=45), linked, D-ala substituted + 8.40653e-07 glycerol teichoic acid (n=45), linked, glucose substituted + 2.84803e-06 Stearoyllipoteichoic acid (n=24), linked, unsubstituted + 2.8654e-06 Isoheptadecanoyllipoteichoic acid (n=24), linked, unsubstituted + 2.8654e-06 Anteisoheptadecanoyllipoteichoic acid (n=24), linked, unsubstituted + 1.54653e-06 Stearoyllipoteichoic acid (n=24), linked, glucose substituted + 1.55164e-06 Isoheptadecanoyllipoteichoic acid (n=24), linked, glucose substituted + 1.55164e-06 Anteisoheptadecanoyllipoteichoic acid (n=24), linked, glucose substituted + 1.38621e-06 Stearoyllipoteichoic acid (n=24), linked, N-acetyl-D-glucosamine + 1.39031e-06 Isoheptadecanoyllipoteichoic acid (n=24), linked, N-acetyl-D-glucosamine + 1.39031e-06 Anteisoheptadecanoyllipoteichoic acid (n=24), linked, N-acetyl-D-glucosamine + 2.08063e-06 Stearoyllipoteichoic acid (n=24), linked, D-alanine substituted + 2.08988e-06 Isoheptadecanoyllipoteichoic acid (n=24), linked, D-alanine substituted + 2.08988e-06 Anteisoheptadecanoyllipoteichoic acid (n=24), linked, D-alanine substituted -> 40 ADP + 40 Phosphate + 40 H+ + 1.43935e-06 Dimethylbenzimidazole + 1.43935e-06 Cobinamide + Biomass + 6.36618e-06 apo-ACP + 1.01914e-05 Peptidoglycan polymer (n-1 subunits)  (cytosol)
   Genes: BOF

94. [Acyl-carrier-protein] 4'-pantetheine-phosphohydrolase (rxn06022), EC 3.1.4.14
   H2O + ACP <-> Phosphopantetheine + apo-ACP  (cytosol)
   Genes: GAP FILLING

95. Peptidoglycan subunit synthesis (rxn10199)
   Undecaprenyl-diphospho-N-acetylmuramoyl--N-acetylglucosamine-L-ala-D-glu-meso-2-6-diaminopimeloyl-D-ala-D-ala + Peptidoglycan polymer (n-1 subunits) <-> Bactoprenyl diphosphate + Peptidoglycan polymer (n subunits)  (cytosol)
   Genes: peg.1018 or peg.1201 or peg.2019

96. Teichoic acid (unsubstituted) export (rxn10194), EC 3.6.3.40
   Prenol-45n teichoic acid + Peptidoglycan polymer (n-1 subunits) <-> Undecaprenylphosphate + glycerol teichoic acid (n=45), linked, unsubstituted  (cytosol)
   Genes: INITIAL GAP FILLING

97. UDPMurAc(oyl-L-Ala-D-gamma-Glu-L-Lys-D-Ala-D-Ala):undecaprenyl- (rxn03903), EC 2.7.8.13
   Undecaprenylphosphate + UDPMurAc(oyl-L-Ala-D-gamma-Glu-L-Lys-D-Ala-D-Ala) <-> UMP + MurAc(oyl-L-Ala-D-gamma-Glu-L-Lys-D-Ala-D-Ala)-diphospho- undecaprenol  (cytosol)
   Genes: peg.1376

98. ATP:nucleoside-phosphate phosphotransferase (rxn00119), EC 2.7.4.4
   ATP + UMP <-> ADP + UDP  (cytosol)
   Genes: peg.1287

99. UDPMurAc(oyl-L-Ala-D-gamma-Glu-L-Lys-D-Ala-D-Ala):undecaprenyl- (rxn03904), EC 2.7.8.13
   Undecaprenylphosphate + UDP-N-acetylmuramoyl-L-alanyl-D-glutamyl-6-carboxy-L-lysyl-D-alanyl- D-alanine <-> UMP + Undecaprenyl-diphospho-N-acetylmuramoyl-L-alanyl-D-glutamyl-meso-2-6-diaminopimeloyl-D-alanyl-D-alanine  (cytosol)
   Genes: peg.1376

100. UDP-N-acetylglucosamine:undecaprenylphosphate N-acetylglucosamine -1-phosphate transferase (rxn08040), EC 2.7.8.33
   UDP-N-acetylglucosamine + Undecaprenylphosphate <-> UMP + Undecaprenyl diphospho N-acetyl-glucosamine  (cytosol)
   Genes: INITIAL GAP FILLING

101. TECA4S (rxn10197)
   H2O + 30 UDP-glucose + 30 UDP-N-acetyl-D-galactosamine <-> 30 UDP + 30 UMP + tcam  (cytosol)
   Genes: INITIAL GAP FILLING

102. UDP-N-acetyl-D-mannosamine:N-acetyl-beta-D- (rxn03852), EC 2.4.1.187
   UDP-N-acetyl-D-mannosamine + Undecaprenyl diphospho N-acetyl-glucosamine <-> UDP + N-Acetyl-beta-D-mannosaminyl-1,4-N-acetyl-D- glucosaminyldiphosphoundecaprenol  (cytosol)
   Genes: peg.2349

103. CDP-glycerol:poly(glycerophosphate) glycerophosphotransferase (rxn10192), EC 2.7.8.12
   45 CDPglycerol + N-Acetyl-beta-D-mannosaminyl-1,4-N-acetyl-D- glucosaminyldiphosphoundecaprenol <-> 45 CMP + Prenol-45n teichoic acid  (cytosol)
   Genes: INITIAL GAP FILLING

104. D-alanine-poly(phosphoribitol) ligase (rxn10191), EC 6.1.1.13
   45 ATP + 45 D-Alanine + Prenol-45n teichoic acid -> 45 PPi + 45 AMP + Prenol-45n teichoic acid-alanine substituted  (cytosol)
   Genes: INITIAL GAP FILLING

105. Teichoic acid (D-alanine substituted) export (rxn10196), EC 3.6.3.40
   Prenol-45n teichoic acid-alanine substituted + Peptidoglycan polymer (n-1 subunits) <-> Undecaprenylphosphate + glycerol teichoic acid (n=45), linked, D-ala substituted  (cytosol)
   Genes: INITIAL GAP FILLING

106. Teichoic acid (glucose substituted) export (rxn10195), EC 3.6.3.40
   Prenol-45n teichoic acid-glucose substituted + Peptidoglycan polymer (n-1 subunits) <-> Undecaprenylphosphate + glycerol teichoic acid (n=45), linked, glucose substituted  (cytosol)
   Genes: INITIAL GAP FILLING

107. Poly(glycerol-phosphate) alpha-glucosyltransferase (rxn10193), EC 2.4.1.52
   45 UDP-glucose + Prenol-45n teichoic acid <-> 45 UDP + Prenol-45n teichoic acid-glucose substituted  (cytosol)
   Genes: INITIAL GAP FILLING

108. UDP-N-acetylglucosamine-N-acetylmuramyl-(pentapeptide)pyrophosphoryl-undecaprenol N-acetylglucosamine transferase (rxn03408), EC 2.4.1.227
   UDP-N-acetylglucosamine + Undecaprenyl-diphospho-N-acetylmuramoyl-L-alanyl-D-glutamyl-meso-2-6-diaminopimeloyl-D-alanyl-D-alanine <-> UDP + Undecaprenyl-diphospho-N-acetylmuramoyl--N-acetylglucosamine-L-ala-D-glu-meso-2-6-diaminopimeloyl-D-ala-D-ala  (cytosol)
   Genes: peg.1373

109. Undecaprenyl-diphospho-N-acetylmuramoyl-(N-acetylglucosamine)- (rxn03409), EC 6.3.1.2
   ATP + NH3 + Undecaprenyl-diphospho-N-acetylmuramoyl--N-acetylglucosamine-L-ala-D-glu-meso-2-6-diaminopimeloyl-D-ala-D-ala -> ADP + Phosphate + H+ + Undecaprenyl-diphospho-N-acetylmuramoyl-(N-acetylglucosamine)-L-alanyl-D-glutaminyl-meso-2,6-diaminopimeloyl-D-alanyl-D-alanine  (cytosol)
   Genes: peg.1034

110. UDP-N-acetylglucosamine-N-acetylmuramyl-(pentapeptide)pyrophosphoryl-undecaprenol N-acetylglucosamine transferase (rxn03933), EC 2.4.1.227
   UDP-N-acetylglucosamine + MurAc(oyl-L-Ala-D-gamma-Glu-L-Lys-D-Ala-D-Ala)-diphospho- undecaprenol <-> UDP + Undecaprenyl-diphospho-N-acetylmuramoyl-(N-acetylglucosamine)-L-alanyl-gamma-D-glutamyl-L-lysyl-D-alanyl-D-alanine  (cytosol)
   Genes: peg.1373

111. Undecaprenyl-diphospho-N-acetylmuramoyl-(N-acetylglucosamine)- (rxn03407), EC 6.3.1.2
   ATP + NH3 + Undecaprenyl-diphospho-N-acetylmuramoyl-(N-acetylglucosamine)-L-alanyl-gamma-D-glutamyl-L-lysyl-D-alanyl-D-alanine -> ADP + Phosphate + H+ + Undecaprenyl-diphospho-N-acetylmuramoyl-(N-acetylglucosamine)-L-alanyl-D-isoglutaminyl-L-lysyl-D-alanyl-D-alanine  (cytosol)
   Genes: peg.1034

112. succinate dehyrdogenase (rxn10126)
   FADH2 + Ubiquinone-8 -> FAD + Ubiquinol-8  (cytosol)
   Genes: peg.11 and peg.12

113. Butyro-betaine ABC transport (rxn05193)
   H2O [cytosol] + ATP [cytosol] + Butyro-betaine [extracellular] -> ADP [cytosol] + Phosphate [cytosol] + H+ [cytosol] + Butyro-betaine [cytosol]
   Genes: peg.1426 or peg.2251

114. arsenobetaine transport in via ABC system (rxn05504)
   H2O [cytosol] + ATP [cytosol] + ARSENOBETAINE [extracellular] -> ADP [cytosol] + Phosphate [cytosol] + H+ [cytosol] + ARSENOBETAINE [cytosol]
   Genes: peg.1426 or peg.2251

115. arsenobetaine transport in via proton symport (rxn05505)
   H+ [extracellular] + ARSENOBETAINE [extracellular] <-> H+ [cytosol] + ARSENOBETAINE [cytosol]
   Genes: peg.685

116. (S)-Hydroxyhexanoyl-CoA hydro-lyase (rxn03250), EC 4.2.1.17
   (S)-Hydroxyhexanoyl-CoA <-> H2O + (2E)-Hexenoyl-CoA  (cytosol)
   Genes: peg.1596 or peg.1809 or peg.1994 or peg.2048 or peg.2155 or peg.344

117. acyl-CoA dehydrogenase (hexanoyl-CoA) (rxn10010), EC 1.3.99.3
   NADH + H+ + (2E)-Hexenoyl-CoA -> NAD + Hexanoyl-CoA  (cytosol)
   Genes: peg.2183

118. NADPH:NAD+ oxidoreductase (B-specific) (rxn00083), EC 1.6.1.1
   NAD + NADPH <-> NADH + NADP  (cytosol)
   Genes: peg.2576 and peg.2577 and peg.2578

119. FACOAL170(ISO) (rxn05252), EC 6.2.1.3
   ATP + CoA + H+ + fa11 -> PPi + AMP + fa11coa  (cytosol)
   Genes: peg.1587 or peg.1671 or peg.1815 or peg.2046 or peg.2090 or peg.2160 or peg.326 or (peg.342 and peg.343)

120. isoheptadecanoyl-1-acylglycerol-3-phosphate O-acyltransferase (rxn10214), EC 2.3.1.51
   fa11coa + 1-isoheptadecanoyl-sn-glycerol 3-phosphate -> CoA + 1,2-diisoheptadecanoyl-sn-glycerol 3-phosphate  (cytosol)
   Genes: peg.1324

121. isoheptadecanoyl-phosphatidate cytidylyltransferase (rxn10220), EC 2.7.7.41
   CTP + 1,2-diisoheptadecanoyl-sn-glycerol 3-phosphate <-> PPi + CDP-1,2-diisoheptadecanoylglycerol  (cytosol)
   Genes: peg.1290

122. isoheptadecanoyl-CDPdiacylglycerol:sn-glycerol-3-phosphate 3-phosphatidyltransferase (rxn10259), EC 2.7.8.5
   Glycerol-3-phosphate + CDP-1,2-diisoheptadecanoylglycerol <-> CMP + Diisoheptadecanoylphosphatidylglycerophosphate  (cytosol)
   Genes: peg.1116 or peg.1322 or peg.2615

123. isoheptadecanoyl-Diacylglycerol kinase (rxn10253), EC 2.7.1.107
   ATP + 1,2-Diisoheptadecanoyl-sn-glycerol <-> ADP + 1,2-diisoheptadecanoyl-sn-glycerol 3-phosphate  (cytosol)
   Genes: peg.1386

124. isoheptadecanoyl-glycerol-3-phosphate O-acyltransferase (rxn10205), EC 2.3.1.15
   Glycerol-3-phosphate + fa11coa -> CoA + 1-isoheptadecanoyl-sn-glycerol 3-phosphate  (cytosol)
   Genes: peg.1265 and peg.1865

125. 15-methyl-hexa-decanoyl-ACP:[acyl-carrier-protein] transferase (rxn05454), EC 2.3.1.0
   CoA + 15-methyl-hexa-decanoyl-ACP <-> fa11coa + ACP  (cytosol)
   Genes: peg.1267 or peg.2674

126. 2-methylpropionyl-CoA:[acyl-carrier-protein] transferase (rxn05408), EC 2.3.1.0
   Isobutyryl-CoA + ACP <-> CoA + isobutyryl-ACP  (cytosol)
   Genes: peg.1267 or peg.2674

127. 2-methylpropionyl-ACP:malonyl-[acyl-carrier-protein] C-acyltransferase (decarboxylating) (rxn05409), EC 2.3.1.0
   H+ + Malonyl-acyl-carrierprotein- + isobutyryl-ACP -> CO2 + ACP + 4-methyl-3-oxo-pentanoyl-ACP  (cytosol)
   Genes: (peg.1266 and peg.1271) or (peg.1266 and peg.991)

128. 2-methylbutanoyl-CoA:[acyl-carrier-protein] transferase (rxn05358), EC 2.3.1.0
   2-Methylbutyryl-CoA + ACP <-> CoA + 2-methylbutyryl-ACP  (cytosol)
   Genes: peg.1267 or peg.2674

129. 4-methyl-3-oxo-hexanoyl-ACP:malonyl-[acyl-carrier-protein] C-acyltransferase (decarboxylating) (rxn05359), EC 2.3.1.0
   H+ + Malonyl-acyl-carrierprotein- + 2-methylbutyryl-ACP -> CO2 + ACP + 4-methyl-3-oxo-hexanoyl-ACP  (cytosol)
   Genes: (peg.1266 and peg.1271) or (peg.1266 and peg.991)

130. 3-methylbutanoyl-CoA:[acyl-carrier-protein] transferase (rxn05383), EC 2.3.1.0
   Isovaleryl-CoA + ACP <-> CoA + isovaleryl-ACP  (cytosol)
   Genes: peg.1267 or peg.2674

131. 3-methylbutanoyl-ACP:malonyl-[acyl-carrier-protein] C-acyltransferase (decarboxylating) (rxn05384), EC 2.3.1.0
   H+ + Malonyl-acyl-carrierprotein- + isovaleryl-ACP -> CO2 + ACP + 5-methyl-3-oxo-hexanoyl-ACP  (cytosol)
   Genes: (peg.1266 and peg.1271) or (peg.1266 and peg.991)

132. 14-methyl-pentadecanoyl-ACP:[acyl-carrier-protein] transferase (rxn05456), EC 2.3.1.0
   CoA + 14-methyl-pentadecanoyl-ACP <-> fa6coa + ACP  (cytosol)
   Genes: peg.1267 or peg.2674

133. isohexadecanoyl-1-acylglycerol-3-phosphate O-acyltransferase (rxn10219), EC 2.3.1.51
   fa6coa + 1-isohexadecanoyl-sn-glycerol 3-phosphate -> CoA + 1,2-diisohexadecanoyl-sn-glycerol 3-phosphate  (cytosol)
   Genes: peg.1324

134. isohexadecanoyl-phosphatidate cytidylyltransferase (rxn10225), EC 2.7.7.41
   CTP + 1,2-diisohexadecanoyl-sn-glycerol 3-phosphate <-> PPi + CDP-1,2-diisohexadecanoylglycerol  (cytosol)
   Genes: peg.1290

135. isohexadecanoyl-CDPdiacylglycerol:sn-glycerol-3-phosphate 3-phosphatidyltransferase (rxn10264), EC 2.7.8.5
   Glycerol-3-phosphate + CDP-1,2-diisohexadecanoylglycerol <-> CMP + Diisohexadecanoylphosphatidylglycerophosphate  (cytosol)
   Genes: peg.1116 or peg.1322 or peg.2615

136. isohexadecanoyl-Diacylglycerol kinase (rxn10258), EC 2.7.1.107
   ATP + 1,2-Diisohexadecanoyl-sn-glycerol <-> ADP + 1,2-diisohexadecanoyl-sn-glycerol 3-phosphate  (cytosol)
   Genes: peg.1386

137. isohexadecanoyl-glycerol-3-phosphate O-acyltransferase (rxn10210), EC 2.3.1.15
   Glycerol-3-phosphate + fa6coa -> CoA + 1-isohexadecanoyl-sn-glycerol 3-phosphate  (cytosol)
   Genes: peg.1265 and peg.1865

138. 12-methyl-tridecanoyl-ACP:[acyl-carrier-protein] transferase (rxn05455), EC 2.3.1.0
   CoA + 12-methyl-tridecanoyl-ACP <-> fa1coa + ACP  (cytosol)
   Genes: peg.1267 or peg.2674

139. isotetradecanoyl-glycerol-3-phosphate O-acyltransferase (rxn10207), EC 2.3.1.15
   Glycerol-3-phosphate + fa1coa -> CoA + 1-isotetradecanoyl-sn-glycerol 3-phosphate  (cytosol)
   Genes: peg.1265 and peg.1865

140. isotetradecanoyl-1-acylglycerol-3-phosphate O-acyltransferase (rxn10216), EC 2.3.1.51
   fa1coa + 1-isotetradecanoyl-sn-glycerol 3-phosphate -> CoA + 1,2-diisotetradecanoyl-sn-glycerol 3-phosphate  (cytosol)
   Genes: peg.1324

141. isotetradecanoyl-Diacylglycerol kinase (rxn10255), EC 2.7.1.107
   ATP + 1,2-Diisotetradecanoyl-sn-glycerol <-> ADP + 1,2-diisotetradecanoyl-sn-glycerol 3-phosphate  (cytosol)
   Genes: peg.1386

142. isotetradecanoyl-phosphatidate cytidylyltransferase (rxn10222), EC 2.7.7.41
   CTP + 1,2-diisotetradecanoyl-sn-glycerol 3-phosphate <-> PPi + CDP-1,2-diisotetradecanoylglycerol  (cytosol)
   Genes: peg.1290

143. isotetradecanoyl-CDPdiacylglycerol:sn-glycerol-3-phosphate 3-phosphatidyltransferase (rxn10261), EC 2.7.8.5
   Glycerol-3-phosphate + CDP-1,2-diisotetradecanoylglycerol <-> CMP + Diisotetradecanoylphosphatidylglycerophosphate  (cytosol)
   Genes: peg.1116 or peg.1322 or peg.2615

144. tetradecanoyl-ACP:[acyl-carrier-protein] transferase (rxn05457), EC 2.3.1.1
   CoA + Myristoyl-ACP <-> Myristoyl-CoA + ACP  (cytosol)
   Genes: peg.1267 or peg.2674

145. myristoyl-glycerol-3-phosphate O-acyltransferase (rxn10203), EC 2.3.1.15
   Glycerol-3-phosphate + Myristoyl-CoA -> CoA + 1-tetradecanoyl-sn-glycerol 3-phosphate  (cytosol)
   Genes: peg.1265 and peg.1865

146. 1-tetradecanoyl-sn-glycerol 3-phosphate O-acyltransferase (n-C14:0) (rxn08084), EC 2.3.1.51
   Myristoyl-ACP + 1-tetradecanoyl-sn-glycerol 3-phosphate -> ACP + 1,2-ditetradecanoyl-sn-glycerol 3-phosphate  (cytosol)
   Genes: peg.1324

147. hexadecanoyl-ACP:[acyl-carrier-protein] transferase (rxn05458), EC 2.3.1.2
   CoA + hexadecanoyl-acp <-> Palmitoyl-CoA + ACP  (cytosol)
   Genes: peg.1267 or peg.2674

148. palmitoyl-glycerol-3-phosphate O-acyltransferase (rxn10202), EC 2.3.1.15
   Glycerol-3-phosphate + Palmitoyl-CoA -> CoA + 1-hexadecanoyl-sn-glycerol 3-phosphate  (cytosol)
   Genes: peg.1265 and peg.1865

149. palmitoyl-1-acylglycerol-3-phosphate O-acyltransferase (rxn10211), EC 2.3.1.51
   Palmitoyl-CoA + 1-hexadecanoyl-sn-glycerol 3-phosphate -> CoA + 1,2-dihexadecanoyl-sn-glycerol 3-phosphate  (cytosol)
   Genes: peg.1324

150. diacylglycerol kinase (n-C16:0) (rxn08297), EC 2.7.1.107
   ATP + 1,2-Diacyl-sn-glycerol dihexadecanoyl <-> ADP + 1,2-dihexadecanoyl-sn-glycerol 3-phosphate  (cytosol)
   Genes: peg.1386

151. CDP-diacylglycerol synthetase (n-C16:0) (rxn08309), EC 2.7.7.41
   CTP + 1,2-dihexadecanoyl-sn-glycerol 3-phosphate <-> PPi + CDP-1,2-dihexadecanoylglycerol  (cytosol)
   Genes: peg.1290

152. Phosphatidylglycerol synthase (n-C16:0) (rxn09111), EC 2.7.8.5
   Glycerol-3-phosphate + CDP-1,2-dihexadecanoylglycerol <-> CMP + Phosphatidylglycerophosphate dihexadecanoyl  (cytosol)
   Genes: peg.1116 or peg.1322 or peg.2615

153. 1-hexadecanoyl-sn-glycerol 3-phosphate O-acyltransferase (n-C16:0) (rxn08086), EC 2.3.1.51
   Palmitoyl-ACP + 1-hexadecanoyl-sn-glycerol 3-phosphate -> ACP + 1,2-dihexadecanoyl-sn-glycerol 3-phosphate  (cytosol)
   Genes: peg.1324

154. 13-methyl-tetra-decanoyl-ACP:[acyl-carrier-protein] transferase (rxn05453), EC 2.3.1.0
   CoA + 13-methyl-tetra-decanoyl-ACP <-> fa3coa + ACP  (cytosol)
   Genes: peg.1267 or peg.2674

155. isopentadecanoyl-1-acylglycerol-3-phosphate O-acyltransferase (rxn10217), EC 2.3.1.51
   fa3coa + 1-isopentadecanoyl-sn-glycerol 3-phosphate -> CoA + 1,2-diisopentadecanoyl-sn-glycerol 3-phosphate  (cytosol)
   Genes: peg.1324

156. isopentadecanoyl-Diacylglycerol kinase (rxn10256), EC 2.7.1.107
   ATP + 1,2-Diisopentadecanoyl-sn-glycerol <-> ADP + 1,2-diisopentadecanoyl-sn-glycerol 3-phosphate  (cytosol)
   Genes: peg.1386

157. isopentadecanoyl-phosphatidate cytidylyltransferase (rxn10223), EC 2.7.7.41
   CTP + 1,2-diisopentadecanoyl-sn-glycerol 3-phosphate <-> PPi + CDP-1,2-diisopentadecanoylglycerol  (cytosol)
   Genes: peg.1290

158. isopentadecanoyl-CDPdiacylglycerol:sn-glycerol-3-phosphate 3-phosphatidyltransferase (rxn10262), EC 2.7.8.5
   Glycerol-3-phosphate + CDP-1,2-diisopentadecanoylglycerol <-> CMP + Diisopentadecanoylphosphatidylglycerophosphate  (cytosol)
   Genes: peg.1116 or peg.1322 or peg.2615

159. isopentadecanoyl-glycerol-3-phosphate O-acyltransferase (rxn10208), EC 2.3.1.15
   Glycerol-3-phosphate + fa3coa -> CoA + 1-isopentadecanoyl-sn-glycerol 3-phosphate  (cytosol)
   Genes: peg.1265 and peg.1865

160. 14-methyl-hexa-decanoyl-ACP:[acyl-carrier-protein] transferase (rxn05452), EC 2.3.1.0
   CoA + 14-methyl-hexa-decanoyl-ACP <-> fa12coa + ACP  (cytosol)
   Genes: peg.1267 or peg.2674

161. anteisoheptadecanoyl-1-acylglycerol-3-phosphate O-acyltransferase (rxn10215), EC 2.3.1.51
   fa12coa + 1-anteisoheptadecanoyl-sn-glycerol 3-phosphate -> CoA + 1,2-dianteisoheptadecanoyl-sn-glycerol 3-phosphate  (cytosol)
   Genes: peg.1324

162. anteisoheptadecanoyl-Diacylglycerol kinase (rxn10254), EC 2.7.1.107
   ATP + 1,2-Dianteisoheptadecanoyl-sn-glycerol <-> ADP + 1,2-dianteisoheptadecanoyl-sn-glycerol 3-phosphate  (cytosol)
   Genes: peg.1386

163. anteisoheptadecanoyl-phosphatidate cytidylyltransferase (rxn10221), EC 2.7.7.41
   CTP + 1,2-dianteisoheptadecanoyl-sn-glycerol 3-phosphate <-> PPi + CDP-1,2-dianteisoheptadecanoylglycerol  (cytosol)
   Genes: peg.1290

164. anteisoheptadecanoyl-CDPdiacylglycerol:sn-glycerol-3-phosphate 3-phosphatidyltransferase (rxn10260), EC 2.7.8.5
   Glycerol-3-phosphate + CDP-1,2-dianteisoheptadecanoylglycerol <-> CMP + Dianteisoheptadecanoylphosphatidylglycerophosphate  (cytosol)
   Genes: peg.1116 or peg.1322 or peg.2615

165. anteisoheptadecanoyl-glycerol-3-phosphate O-acyltransferase (rxn10206), EC 2.3.1.15
   Glycerol-3-phosphate + fa12coa -> CoA + 1-anteisoheptadecanoyl-sn-glycerol 3-phosphate  (cytosol)
   Genes: peg.1265 and peg.1865

166. 12-methyl-tetra-decanoyl-ACP:[acyl-carrier-protein] transferase (rxn05451), EC 2.3.1.0
   CoA + 12-methyl-tetra-decanoyl-ACP <-> fa4coa + ACP  (cytosol)
   Genes: peg.1267 or peg.2674

167. anteisopentadecanoyl-glycerol-3-phosphate O-acyltransferase (rxn10209), EC 2.3.1.15
   Glycerol-3-phosphate + fa4coa -> CoA + 1-anteisopentadecanoyl-sn-glycerol 3-phosphate  (cytosol)
   Genes: peg.1265 and peg.1865

168. anteisopentadecanoyl-1-acylglycerol-3-phosphate O-acyltransferase (rxn10218), EC 2.3.1.51
   fa4coa + 1-anteisopentadecanoyl-sn-glycerol 3-phosphate -> CoA + 1,2-dianteisopentadecanoyl-sn-glycerol 3-phosphate  (cytosol)
   Genes: peg.1324

169. anteisopentadecanoyl-Diacylglycerol kinase (rxn10257), EC 2.7.1.107
   ATP + 1,2-Dianteisopentadecanoyl-sn-glycerol <-> ADP + 1,2-dianteisopentadecanoyl-sn-glycerol 3-phosphate  (cytosol)
   Genes: peg.1386

170. anteisopentadecanoyl-phosphatidate cytidylyltransferase (rxn10224), EC 2.7.7.41
   CTP + 1,2-dianteisopentadecanoyl-sn-glycerol 3-phosphate <-> PPi + CDP-1,2-dianteisopentadecanoylglycerol  (cytosol)
   Genes: peg.1290

171. anteisopentadecanoyl-CDPdiacylglycerol:sn-glycerol-3-phosphate 3-phosphatidyltransferase (rxn10263), EC 2.7.8.5
   Glycerol-3-phosphate + CDP-1,2-dianteisopentadecanoylglycerol <-> CMP + Dianteisopentadecanoylphosphatidylglycerophosphate  (cytosol)
   Genes: peg.1116 or peg.1322 or peg.2615

172. stearyl-ACP:[acyl-carrier-protein] transferase (rxn05459), EC 2.3.1.3
   CoA + Octodecanoyl-ACP <-> strcoa + ACP  (cytosol)
   Genes: peg.1267 or peg.2674

173. stearoyl-1-acylglycerol-3-phosphate O-acyltransferase (rxn10213), EC 2.3.1.51
   strcoa + 1-octadecanoyl-sn-glycerol 3-phosphate -> CoA + 1,2-dioctadecanoyl-sn-glycerol 3-phosphate  (cytosol)
   Genes: peg.1324

174. CDP-diacylglycerol synthetase (n-C18:0) (rxn08311), EC 2.7.7.41
   CTP + 1,2-dioctadecanoyl-sn-glycerol 3-phosphate <-> PPi + CDP-1,2-dioctadecanoylglycerol  (cytosol)
   Genes: peg.1290

175. Phosphatidylglycerol synthase (n-C18:0) (rxn09113), EC 2.7.8.5
   Glycerol-3-phosphate + CDP-1,2-dioctadecanoylglycerol <-> CMP + Phosphatidylglycerophosphate dioctadecanoyl  (cytosol)
   Genes: peg.1116 or peg.1322 or peg.2615

176. diacylglycerol kinase (n-C18:0) (rxn08299), EC 2.7.1.107
   ATP + 1,2-Diacyl-sn-glycerol dioctadecanoyl <-> ADP + 1,2-dioctadecanoyl-sn-glycerol 3-phosphate  (cytosol)
   Genes: peg.1386

177. stearoyl-glycerol-3-phosphate O-acyltransferase (rxn10204), EC 2.3.1.15
   Glycerol-3-phosphate + strcoa -> CoA + 1-octadecanoyl-sn-glycerol 3-phosphate  (cytosol)
   Genes: peg.1265 and peg.1865

178. 1-octadecanoyl-sn-glycerol 3-phosphate O-acyltransferase (n-C18:0) (rxn08088), EC 2.3.1.51
   Octadecanoyl-ACP + 1-octadecanoyl-sn-glycerol 3-phosphate -> ACP + 1,2-dioctadecanoyl-sn-glycerol 3-phosphate  (cytosol)
   Genes: peg.1324

179. CDP-diacylglycerol synthetase (n-C14:0) (rxn08307), EC 2.7.7.41
   CTP + 1,2-ditetradecanoyl-sn-glycerol 3-phosphate <-> PPi + CDP-1,2-ditetradecanoylglycerol  (cytosol)
   Genes: peg.1290

180. Phosphatidylglycerol synthase (n-C14:0) (rxn09109), EC 2.7.8.5
   Glycerol-3-phosphate + CDP-1,2-ditetradecanoylglycerol <-> CMP + Phosphatidylglycerophosphate ditetradecanoyl  (cytosol)
   Genes: peg.1116 or peg.1322 or peg.2615

181. diacylglycerol kinase (n-C14:0) (rxn08295), EC 2.7.1.107
   ATP + 1,2-Diacyl-sn-glycerol ditetradecanoyl <-> ADP + 1,2-ditetradecanoyl-sn-glycerol 3-phosphate  (cytosol)
   Genes: peg.1386

182. myristoyl-1-acylglycerol-3-phosphate O-acyltransferase (rxn10212), EC 2.3.1.51
   Myristoyl-CoA + 1-tetradecanoyl-sn-glycerol 3-phosphate -> CoA + 1,2-ditetradecanoyl-sn-glycerol 3-phosphate  (cytosol)
   Genes: peg.1324

183. 5-methyl-3-oxo-hexanoyl-ACP:NADP+ oxidoreductase (rxn05385), EC 1.1.1.0
   NADPH + H+ + 5-methyl-3-oxo-hexanoyl-ACP <-> NADP + 5-methyl-3-hydroxy-hexanoyl-ACP  (cytosol)
   Genes: peg.1269 or peg.2042 or peg.2102 or peg.2123 or peg.504 or peg.567